The Consensus Genome-Scale Metabolic Model of Yeast (hongzhonglu/digital_cell_course): Vitamin b6 metabolism
Organism: Saccharomyces cerevisiae S288C
7 reactions and 4 genes.

1. 4-hydroxy-L-threonine synthase (r_0069), EC 4.2.3.1
   4-(phosphonooxy)-L-threonine + H2O -> 4-hydroxy-L-threonine + phosphate  (cytoplasm)
   Genes: THR4
   Evidence: PMID 8082795

2. pyridoxamine 5'-phosphate oxidase (r_0954), EC 1.4.3.5
   H2O + oxygen + pyridoxamine 5'-phosphate -> ammonium + hydrogen peroxide + pyridoxal 5'-phosphate  (cytoplasm)
   Genes: PDX3

3. D-ribulose 5-phosphate,D-glyceraldehyde 3-phosphate pyridoxal 5-phosphate-lyase (r_4212), EC 4.3.3.6, 3.5.1.2
   D-ribulose 5-phosphate + glyceraldehyde 3-phosphate + L-glutamine <-> H+ + 3 H2O + L-glutamate + phosphate + pyridoxal 5'-phosphate  (cytoplasm)
   Genes: SNZ3 or SNZ2
   Note: added after new annotation (PR #142)

4. pyridoxine 5'-phosphate oxidase (r_0955), EC 1.4.3.5
   oxygen + pyridoxine 5'-phosphate -> hydrogen peroxide + pyridoxal 5'-phosphate  (cytoplasm)
   Genes: PDX3
   Note: rxnDirection curated (PR #227)

5. pyridoxine oxidase (r_0956), EC 1.4.3.5
   oxygen + pyridoxine -> hydrogen peroxide + pyridoxal  (cytoplasm)
   Genes: PDX3

6. pyridoxal oxidase (r_0953), EC 1.4.3.5
   ammonium + 2 H2O + 0.5 oxygen + pyridoxal -> 2 hydrogen peroxide + pyridoxamine  (cytoplasm)
   Genes: PDX3

7. pyridoxamine phosphatase (r_2027)
   H2O + pyridoxamine 5'-phosphate -> phosphate + pyridoxamine  (cytoplasm)

Genes: THR4, PDX3, SNZ3, SNZ2